One subsystem of Enterobacter-Hormaechei (paromita98/RECONSTRUCTION-OF-GENOME-SCALE-METABOLIC-MODEL), a genome-scale metabolic model of Enterobacter hormaechei: 7 reactions and 3 genes.

1. glycerol-3-phosphate dehydrogenase (menaquinone 7), EC 1.1.5.3
   Glycerol-3-phosphate + Menaquinone 7 => Glycerone-phosphate + mql7  (cytosol)
   Genes: NZ_CP035385_1_3252181_3253797 and NZ_CP035385_1_3253799_3254974 and NZ_CP035385_1_3255013_3256179

2. sn-glycerol 3-phosphate:ubiquinone-8 oxidoreductase, EC 1.1.5.3
   Glycerol-3-phosphate + Ubiquinone-8 => Glycerone-phosphate + Ubiquinol-8  (cytosol)
   Genes: NZ_CP035385_1_3252181_3253797 and NZ_CP035385_1_3253799_3254974 and NZ_CP035385_1_3255013_3256179

3. glycerol-3-phosphate dehydrogenase (menaquinone-8), EC 1.1.5.3
   Glycerol-3-phosphate + Menaquinone 8 => Glycerone-phosphate + Menaquinol 8  (cytosol)
   Genes: NZ_CP035385_1_3252181_3253797 and NZ_CP035385_1_3253799_3254974 and NZ_CP035385_1_3255013_3256179

4. anaerobic glycerol-3-phosphate dehydrogenase, EC 1.1.5.3
   Glycerol-3-phosphate + 2-Demethylmenaquinone 8 => Glycerone-phosphate + 2-Demethylmenaquinol 8  (cytosol)
   Genes: NZ_CP035385_1_3252181_3253797 and NZ_CP035385_1_3253799_3254974 and NZ_CP035385_1_3255013_3256179

5. glycerol-3-phosphate dehydrogenase (methylmenaquinone 7), EC 1.1.5.3
   Glycerol-3-phosphate + methylmenaquinone 7 => Glycerone-phosphate + methymenaquinol 7  (cytosol)
   Genes: NZ_CP035385_1_3252181_3253797 and NZ_CP035385_1_3253799_3254974 and NZ_CP035385_1_3255013_3256179

6. sn-glycerol 3-phosphate:ubiquinone oxidoreductase, EC 1.1.5.3
   Glycerol-3-phosphate + Q => Glycerone-phosphate + QH2  (cytosol)
   Genes: NZ_CP035385_1_3252181_3253797 and NZ_CP035385_1_3253799_3254974 and NZ_CP035385_1_3255013_3256179

7. sn-glycerol 3-phosphate:quinone oxidoreductase, EC 1.1.5.3
   Glycerol-3-phosphate + Chinone => Glycerone-phosphate + Quinol  (cytosol)
   Genes: NZ_CP035385_1_3252181_3253797 and NZ_CP035385_1_3253799_3254974 and NZ_CP035385_1_3255013_3256179

Genes: NZ_CP035385_1_3252181_3253797, NZ_CP035385_1_3253799_3254974, NZ_CP035385_1_3255013_3256179

Subsystem: glycerol-3-phosphate to cytochrome bo oxidase electron transfer